One subsystem of KBase model GCF_000758725.1, a genome-scale metabolic model of Paenibacillus odorifer: 4 reactions and 5 genes.
The model file names no subsystems; reactions are grouped by the subsystem or pathway that their identifiers have in BiGG, VMH, KEGG or MetaCyc, so a group may be only a fragment of its pathway.

1. D-arabino-hex-3-ulose-6-phosphate isomerase, EC 5.3.1.27
   D-arabino-6-Phospho-hex-3-ulose <=> D-fructose-6-phosphate  (cytosol)
   Genes: hxlB [PODO_RS28610]

2. ATP:D-fructose-6-phosphate 1-phosphotransferase, EC 2.7.1.11
   ATP + D-fructose-6-phosphate <=> ADP + H+ + D-fructose-1,6-bisphosphate  (cytosol)
   Genes: pfkA [PODO_RS09990]

3. D-Fructose-1,6-bisphosphate 1-phosphohydrolase, EC 3.1.3.11
   H2O + D-fructose-1,6-bisphosphate => Phosphate + D-fructose-6-phosphate  (cytosol)
   Genes: glpX [PODO_RS04970]

4. D-fructose-1,6-bisphosphate D-glyceraldehyde-3-phosphate-lyase (glycerone-phosphate-forming), EC 4.1.2.13
   D-fructose-1,6-bisphosphate <=> Glycerone-phosphate + Glyceraldehyde3-phosphate  (cytosol)
   Genes: fba [PODO_RS00605] or PODO_RS16905

Subsystem: Methane metabolism